Pyrimidine synthesis in Escherichia coli O55 H7 str CB9615
Subsystem of AGORA2 Escherichia coli O55 H7 str CB9615, a genome-scale metabolic model of Escherichia coli O55 H7 str CB9615, version 2.01. It holds 23 reactions and 17 genes.

- 2 ATP + L-glutamine + H2O + Bicarbonate → 2 ADP + Carbamoyl phosphate + L-glutamate + 2 H+ + phosphate in the cytosol. Carbamoyl-Phosphate Synthase (Glutamine-Hydrolysing) (EC 6.3.5.5), encoded by 701177.3.32_4.peg or 701177.3.33_1.peg.
- L-aspartate + Carbamoyl phosphate → N-Carbamoyl-L-aspartate + H+ + phosphate in the cytosol. aspartate carbamoyltransferase (EC 2.1.3.2), encoded by 701177.3.5080_5.peg.
- (S)-dihydroorotate + H2O ⇌ N-Carbamoyl-L-aspartate + H+ in the cytosol. Dihydroorotase (EC 3.5.2.3), encoded by 701177.3.1312_6.peg.
- ATP + L-glutamine + H2O + UTP → ADP + CTP + L-glutamate + 2 H+ + phosphate in the cytosol. CTP Synthase (Glutamine) (EC 6.3.4.2), encoded by 701177.3.3451_19.peg.
- (S)-dihydroorotate + Ubiquinone-8 → Orotate + Ubiquinol-8 in the cytosol. dihydoorotic acid dehydrogenase (quinone8) (EC 1.3.5.2), encoded by 701177.3.1165_12.peg.
- Orotate + 5-Phospho-alpha-D-ribose 1-diphosphate → Orotidine 5-phosphate + Diphosphate in the cytosol. Orotidine-5-phosphate pyrophosphate phosphoribosyltransferase (EC 2.4.2.10), encoded by 701177.3.4405_13.peg.
- H+ + Orotidine 5-phosphate → CO2 + UMP in the cytosol. Orotidine-5-Phosphate Decarboxylase (EC 4.1.1.23), encoded by 701177.3.1613_14.peg.
- (S)-dihydroorotate + Menaquinone 8 → Menaquinol 8 + Orotate in the cytosol. dihydroorotic acid (menaquinone-8) (EC 1.3.5.2), encoded by 701177.3.1165_12.peg.
- ATP + Uridine → ADP + H+ + UMP in the cytosol. Uridine Kinase (ATP:Uridine) (EC 2.7.1.213, 2.7.1.48), encoded by G2583_RS13320.
- Cytidine + dCTP → CMP + dCDP + H+ in the cytosol. cytidine kinase (dCTP:Cytidine) (EC 2.7.1.48), encoded by G2583_RS13320.
- Cytidine + dUTP → CMP + dUDP + H+ in the cytosol. cytidine kinase (dUTP:Cytidine) (EC 2.7.1.48), encoded by G2583_RS13320.
- Cytidine + dATP → CMP + dADP + H+ in the cytosol. cytidine kinase (dATP:Cytidine) (EC 2.7.1.48), encoded by G2583_RS13320.
- Cytidine + dGTP → CMP + dGDP + H+ in the cytosol. cytidine kinase (dGTP:Cytidine) (EC 2.7.1.48), encoded by G2583_RS13320.
- Cytidine + dTTP → CMP + dTDP + H+ in the cytosol. cytidine kinase (dTTP:Cytidine) (EC 2.7.1.48), encoded by G2583_RS13320.
- GTP + Uridine → GDP + H+ + UMP in the cytosol. uridine kinase (GTP:Uridine) (EC 2.7.1.48), encoded by G2583_RS13320.
- ITP(3-) + Uridine → H+ + IDP(3-) + UMP in the cytosol. uridine kinase (ITP:Uridine) (EC 2.7.1.48), encoded by G2583_RS13320.
- Uridine + UTP → H+ + UDP + UMP in the cytosol. uridine kinase (UTP:Uridine) (EC 2.7.1.48), encoded by G2583_RS13320.
- dCTP + Uridine → dCDP + H+ + UMP in the cytosol. uridine kinase (dCTP:Uridine) (EC 2.7.1.48), encoded by G2583_RS13320.
- dUTP + Uridine → dUDP + H+ + UMP in the cytosol. uridine kinase (dUTP:Uridine) (EC 2.7.1.48), encoded by G2583_RS13320.
- dATP + Uridine → dADP + H+ + UMP in the cytosol. uridine kinase (dATP:Uridine) (EC 2.7.1.48), encoded by G2583_RS13320.
- dGTP + Uridine → dGDP + H+ + UMP in the cytosol. uridine kinase (dGTP:Uridine) (EC 2.7.1.48), encoded by G2583_RS13320.
- dTTP + Uridine → dTDP + H+ + UMP in the cytosol. uridine kinase (dTTP:Uridine) (EC 2.7.1.48), encoded by G2583_RS13320.
- alpha-D-Ribose 5-phosphate + uracil ⇌ H2O + Pseudouridine 5-phosphate in the cytosol. yUMP synthetase (EC 4.2.1.70), encoded by (G2583_RS14685 and G2583_RS20010) or (G2583_RS00315 and G2583_RS14015 and G2583_RS16325 and G2583_RS08180 and G2583_RS06870 and G2583_RS07205).

Genes: 701177.3.5080_5.peg, 701177.3.32_4.peg, 701177.3.33_1.peg, 701177.3.3451_19.peg, 701177.3.1165_12.peg, 701177.3.1312_6.peg, 701177.3.1613_14.peg, 701177.3.4405_13.peg, G2583_RS13320, G2583_RS14685, G2583_RS20010, G2583_RS00315, G2583_RS14015, G2583_RS16325, G2583_RS08180, G2583_RS06870, G2583_RS07205